Glutamate metabolism in Myroides odoratimimus CIP 101113
Subsystem of AGORA2 Myroides odoratimimus CIP 101113, a genome-scale metabolic model of Myroides odoratimimus CIP 101113, version 2.01. It holds 6 reactions and 5 genes.
Reactions are grouped by the subsystem they have in other AGORA2 strains.

1. glutamate racemase (GLUR), EC 5.1.1.3
   D-Glutamate ⇌ L-glutamate  (cytoplasm)
   Genes: HMPREF9715_RS03425

2. Glutamine Synthetase (GLNS), EC 6.3.1.2
   ATP + L-glutamate + Ammonium → ADP + L-glutamine + H+ + phosphate  (cytoplasm)
   Genes: HMPREF9715_RS09135

3. glutaminase (GLUN), EC 1.4.1.13, 1.4.7.1, 3.5.1.2, 3.5.1.38, 4.3.3.6, 6.3.4.2, 6.3.5.2, 6.3.5.4, 6.3.5.5
   L-glutamine + H2O → L-glutamate + Ammonium  (cytoplasm)
   Genes: HMPREF9715_RS14430

4. L-Glutamate:NADP+ oxidoreductase (transaminating) (GLUOX), EC 1.4.1.13
   2 L-glutamate + NADP+ ⇌ 2-Oxoglutarate + L-glutamine + H+ + NADPH  (cytoplasm)
   Genes: HMPREF9715_RS04930 and unknown gene

5. 1-pyrroline-5-carboxylate dehydrogenase (P5CD), EC 1.5.1.12
   1-Pyrroline-5-carboxylate + 2 H2O + NAD+ → L-glutamate + H+ + NADH  (cytoplasm)
   Genes: HMPREF9715_RS02680

6. 1-pyrroline-5-carboxylate dehydrogenase (PUTA3), EC 1.5.1.12
   L-Glutamate 5-semialdehyde + H2O + NAD+ → L-glutamate + 2 H+ + NADH  (cytoplasm)
   Genes: HMPREF9715_RS02680

Genes: HMPREF9715_RS09135, HMPREF9715_RS14430, HMPREF9715_RS04930, HMPREF9715_RS03425, HMPREF9715_RS02680